Glycerophospholipid metabolism in Gardnerella vaginalis
Subsystem of 2702.525 (emmamglass/bacterialvaginosis_interactions), a genome-scale metabolic model of Gardnerella vaginalis. It holds 7 reactions and 6 genes.
The model file names no subsystems; reactions are grouped by the subsystem or pathway that their identifiers have in BiGG, VMH, KEGG or MetaCyc, so a group may be only a fragment of its pathway.
Gene identifiers with a prefix, such as gvg:HMPREF0421_20811, appear to be sequence matches in KEGG and can belong to other species.

1. CTP:phosphatidate cytidyltransferase (rxn06043_c), EC 2.7.7.41
   CTP + 1,2-diacyl-sn-glycerol 3-phosphate <=> PPi + CDP-diacylglycerol  (cytosol)
   Genes: gvg:HMPREF0421_20811

2. CDPdiacylglycerol:sn-glycerol-3-phosphate 3-phosphatidyltransferase (rxn06045_c), EC 2.7.8.5
   Glycerol-3-phosphate + CDP-diacylglycerol <=> CMP + Phosphatidylglycerophosphate + H+  (cytosol)
   Genes: gvg:HMPREF0421_20870 or gvg:HMPREF0421_20860

3. Cdp-Diacylglycerol:Phosphatidylglycerol 3-Phosphatidyltransferase (rxn06081_c), EC 2.7.8.-
   CDP-diacylglycerol + Phosphatidylglycerol <=> Cardiolipin + CMP + H+  (cytosol)
   Genes: gvg:HMPREF0421_20814

4. 1.1.1.8-RXN (rxn37873_c), EC 1.1.1.94
   NAD + Glycerol-3-phosphate <=> NADH + H+ + Glycerone-phosphate  (cytosol)
   Genes: gvh:HMPREF9231_1244

5. Glycerol-3-Phosphate Dehydrogenase (Nad(P)+)-(Nadp) (rxn31786_c), EC 1.1.1.94
   NADP + Glycerol-3-phosphate <=> NADPH + H+ + Glycerone-phosphate  (cytosol)
   Genes: gvh:HMPREF9231_1244

6. Phsophatidyl-L-serine carboxy-lyase (rxn06090_c), EC 4.1.1.65
   ps_BS + H+ <=> Phosphatidylethanolamine + CO2  (cytosol)
   Genes: tts:Ththe16_1193

7. CTP:sn-glycerol-3-phosphate cytidylyltransferase (rxn00621_c), EC 2.7.7.39
   CTP + Glycerol-3-phosphate <=> CDPglycerol + PPi  (cytosol)